Propanoate metabolism in Bacteroides fragilis CL05T12C13
Subsystem of AGORA2 Bacteroides fragilis CL05T12C13, a genome-scale metabolic model of Bacteroides fragilis CL05T12C13, version 2.01. It holds 12 reactions and 34 genes.

reaction | equation | compartment | EC | gene rule | PMID
AACOAT: Acetoacetyl Coenzyme A:Acetate Coa-Transferase | Acetoacetate + ATP + CoA -> Acetoacetyl-CoA + AMP + Diphosphate | cytosol | 6.2.1.16 | unknown gene and (HMPREF1080_RS12395 or WP_005798215.1 or WP_017142097.1 or HMPREF1080_RS03790 or HMPREF1080_RS05495 or HMPREF1080_RS03060 or WP_005784128.1 or HMPREF1080_RS19535 or WP_005786798.1 or HMPREF1080_RS14605) | -
BFAPT: ATP:branched-chain-fatty-acid 1-phosphotransferase | ATP + H+ + Isobutyrate, 2-Methylpropanoate <-> 2-Methylpropanoyl phosphate + ADP | cytosol | - | WP_005788816.1 or WP_005801554.1 | -
MICITDr: 2-Methylisocitrate Dehydratase | (Z)-but-2-ene-1,2,3-tricarboxylate + H2O <-> (2S,3R)-3-hydroxybutane-1,2,3-tricarboxylate | cytosol | 4.2.1.99 | WP_005802998.1 or WP_005801642.1 or HMPREF1080_RS09145 or HMPREF1080_RS19295 | -
MMM2r: Methylmalonyl-CoA mutase | Succinyl-CoA <-> (R)-methylmalonyl-CoA(5-) | cytosol | 5.4.99.2 | WP_005790883.1 or HMPREF1080_RS02795 | -
MME: methylmalonyl-CoA epimerase | (R)-methylmalonyl-CoA(5-) <-> (S)-methylmalonyl-CoA(5-) | cytosol | 5.1.99.1 | WP_005789532.1 or HMPREF1080_RS09970 | -
PYRCT: S 2 Methyl 3 oxopropanoyl CoA pyruvate carboxyltransferase | (S)-methylmalonyl-CoA(5-) + Pyruvate <-> Oxaloacetate + Propanoyl-CoA | cytosol | - | HMPREF1080_RS05790 or WP_005787548.1 | -
MALCOAPYRCT: Malonyl CoA pyruvate carboxytransferase | Malonyl-CoA + Pyruvate <-> Acetyl-CoA + Oxaloacetate | cytosol | - | WP_005787548.1 or HMPREF1080_RS05790 | -
PPCOACAT: Propanoyl-CoA:acetyl-CoA C-acyltransferase | choloyl-CoA(4-) + Propanoyl-CoA <-> 3alpha,7alpha,12alpha-trihydroxy-24-oxo-5beta-cholestan-26-oyl-CoA(4-) + CoA | cytosol | - | HMPREF1080_RS08265 or HMPREF1080_RS04515 or WP_017142035.1 | -
PTA2: Phosphate acetyltransferase | phosphate + Propanoyl-CoA -> CoA + Propanoyl phosphate | cytosol | 2.3.1.8 | WP_005796541.1 or HMPREF1080_RS19095 | -
PPAKr: Propionate kinase | ADP + Propanoyl phosphate <-> ATP + Propionate | cytosol | 2.7.2.1 | HMPREF1080_RS19090 or WP_005784326.1 | -
MMSAD5: 3-Oxopropanoate:NADP+ oxidoreductase (decarboxylating, CoA-acetylating) | CoA + 3-oxopropanoate + NADP+ <-> H+ + Malonyl-CoA + NADPH | cytosol | - | WP_005784257.1 or HMPREF1080_RS19265 | -
OBTFL: 2-Oxobutanoate formate lyase | 2-Oxobutanoate + CoA -> Formate + Propanoyl-CoA | cytosol | 2.3.1.54 | HMPREF1080_RS04115 or WP_005803977.1 or HMPREF1080_RS15005 | -

Genes: HMPREF1080_RS12395, WP_005798215.1, WP_017142097.1, HMPREF1080_RS03790, HMPREF1080_RS05495, HMPREF1080_RS03060, WP_005784128.1, HMPREF1080_RS19535, WP_005786798.1, HMPREF1080_RS14605, WP_005788816.1, WP_005801554.1, WP_005787548.1, HMPREF1080_RS05790, WP_005802998.1, WP_005801642.1, HMPREF1080_RS09145, HMPREF1080_RS19295, WP_005789532.1, HMPREF1080_RS09970, WP_005790883.1, HMPREF1080_RS02795, WP_005784257.1, HMPREF1080_RS19265, HMPREF1080_RS04115, WP_005803977.1, HMPREF1080_RS15005, HMPREF1080_RS19090, WP_005784326.1, HMPREF1080_RS08265, HMPREF1080_RS04515, WP_017142035.1, WP_005796541.1, HMPREF1080_RS19095